blankName (saracardoso/Metabolic_Models): Linoleate metabolism
Organism: Homo sapiens
29 reactions and 61 genes.

1. MAR02439, EC 1.13.11.45
   linoleate + O2 → 11-HpODE  (cytosol)
   Evidence: PMID 11686005

2. MAR02440, EC 1.13.11.12, 1.13.11.33
   linoleate + O2 → 13(S)-HPODE  (cytosol)
   Genes: ALOX15 or ALOX15B Closed in the default model.

3. MAR02441, EC 1.11.1.9
   13(S)-HPODE + H+ + NADPH → 13(S)-HODE + H2O + NADP+  (cytosol)
   Genes: GPX7 or PRDX6 or GPX8 or GPX4 or GPX2 or GPX6 or GPX3 or GPX5 or GPX1

4. MAR02442
   13(S)-HPODE + H2O → 4-hydroperoxy-2-nonenal + nonanoic acid  (cytosol)
   Evidence: PMID 11408659, 11686005 Closed in the default model.

5. MAR02453
   4-hydroperoxy-2-nonenal → 4-oxo-2-nonenal + H2O  (cytosol)
   Evidence: PMID 11408659, 11686005 Closed in the default model.

6. MAR02443
   13(S)-HPODE + ferricytochrome C + H+ ⇌ 13-oxy-radical-octadecadienoate + ferrocytochrome C + H2O  (cytosol)

7. MAR02445
   12,13-epoxylinoleic acid-radical ⇌ 13-oxy-radical-octadecadienoate  (cytosol)
   Evidence: PMID 11742529

8. MAR02447
   12,13-epoxy-9-alkoxy-(10E)-octadecenoate + ferricytochrome C + H2O ⇌ 12,13-epoxy-9-hydroperoxy-(10E)-octadecenoate + ferrocytochrome C + H+  (cytosol)

9. MAR02446
   12,13-epoxy-9-hydroperoxy-(10E)-octadecenoate + monodehydroascorbate ⇌ 12,13-epoxylinoleic acid-radical + ascorbate + O2  (cytosol)
   Evidence: PMID 11742529

10. MAR02455, EC 1.14.14.1
   H+ + linoleate + NADPH + O2 → 9(10)-EpOME + H2O + NADP+  (cytosol)
   Genes: CYP3A43 or CYP2D6 or CYP3A5 or CYP2C18 or CYP2E1 or CYP2J2 or CYP19A1 or CYP1B1 or CYP2C9 or CYP2C8 or CYP1A1 or CYP1A2 or CYP4B1 or CYP2U1 or CYP3A4 or CYP3A7 or CYP2C19 or CYP2S1 or CYP4F11 or CYP4Z1 or CYP4F12 or CYP4X1 or CYP4F8 or CYP2B6 or CYP2F1 or CYP2A13 or CYP2A7 or CYP2A6 Closed in the default model.

11. MAR02459, EC 3.3.2.9, 3.3.2.10
   9(10)-EpOME + H2O ⇌ 9,10-hydroxyoctadec-12(Z)-enoate  (cytosol)
   Genes: EPHX2 or EPHX1
   Evidence: PMID 10933884

12. MAR02463, EC 2.4.1.17
   10-hydroxy-octadec-(12Z)-enoate-9-beta-D-glucuronide + H+ + UDP ⇌ 9,10-hydroxyoctadec-12(Z)-enoate + UDP-glucuronate  (cytosol)
   Genes: UGT2B10 or UGT2A3 or UGT2B28 or UGT3A1 or UGT2B4 or UGT1A6 or UGT3A2 or UGT2B7 or UGT2A1 or UGT2B15 or UGT2B17 or UGT2B11 or UGT1A5 or UGT1A9 or UGT1A1 or UGT1A8 or UGT1A10 or UGT1A3 or UGT1A7 or UGT1A4
   Evidence: PMID 10933884

13. MAR02467, EC 2.4.1.17
   12,13-hydroxyoctadec-9(z)-enoate + UDP-glucuronate ⇌ 12-hydroxy-13-O-D-glucuronoside-octadec-(9Z)-enoate + H+ + UDP  (cytosol)
   Genes: UGT2B10 or UGT2A3 or UGT2B28 or UGT3A1 or UGT2B4 or UGT1A6 or UGT3A2 or UGT2B7 or UGT2A1 or UGT2B15 or UGT2B17 or UGT2B11 or UGT1A5 or UGT1A9 or UGT1A1 or UGT1A8 or UGT1A10 or UGT1A3 or UGT1A7 or UGT1A4
   Evidence: PMID 10933884

14. MAR02469, EC 2.4.1.17
   12,13-hydroxyoctadec-9(z)-enoate + UDP-glucuronate ⇌ 12-O-D-glucuronoside-13-hydroxyoctadec-(9Z)-enoate + H+ + UDP  (cytosol)
   Genes: UGT2B10 or UGT2A3 or UGT2B28 or UGT3A1 or UGT2B4 or UGT1A6 or UGT3A2 or UGT2B7 or UGT2A1 or UGT2B15 or UGT2B17 or UGT2B11 or UGT1A5 or UGT1A9 or UGT1A1 or UGT1A8 or UGT1A10 or UGT1A3 or UGT1A7 or UGT1A4
   Evidence: PMID 10933884

15. MAR02456, EC 1.14.14.1
   H+ + linoleate + NADPH + O2 → 9(10)-EpOME + H2O + NADP+  (endoplasmic reticulum)
   Genes: CYP3A43 or CYP2D6 or CYP3A5 or CYP2C18 or CYP2E1 or CYP2J2 or CYP19A1 or CYP1B1 or CYP2C9 or CYP2C8 or CYP1A1 or CYP1A2 or CYP4B1 or CYP2U1 or CYP3A4 or CYP3A7 or CYP2C19 or CYP2S1 or CYP4F11 or CYP4Z1 or CYP4F12 or CYP4X1 or CYP4F8 or CYP2B6 or CYP2F1 or CYP2A13 or CYP2A7 or CYP2A6

16. MAR02460, EC 3.3.2.9, 3.3.2.10
   9(10)-EpOME + H2O ⇌ 9,10-hydroxyoctadec-12(Z)-enoate  (endoplasmic reticulum)
   Genes: EPHX2 or EPHX1
   Evidence: PMID 10933884

17. MAR02464, EC 2.4.1.17
   9,10-hydroxyoctadec-12(Z)-enoate + UDP-glucuronate → 10-hydroxy-octadec-(12Z)-enoate-9-beta-D-glucuronide + H+ + UDP  (endoplasmic reticulum)
   Genes: UGT2B10 or UGT2A3 or UGT2B28 or UGT3A1 or UGT2B4 or UGT1A6 or UGT3A2 or UGT2B7 or UGT2A1 or UGT2B15 or UGT2B17 or UGT2B11 or UGT1A5 or UGT1A9 or UGT1A1 or UGT1A8 or UGT1A10 or UGT1A3 or UGT1A7 or UGT1A4
   Evidence: PMID 10933884

18. MAR02457, EC 1.14.14.1
   H+ + linoleate + NADPH + O2 → 12(13)-EpOME + H2O + NADP+  (cytosol)
   Genes: CYP3A43 or CYP2D6 or CYP3A5 or CYP2C18 or CYP2E1 or CYP2J2 or CYP19A1 or CYP1B1 or CYP2C9 or CYP2C8 or CYP1A1 or CYP1A2 or CYP4B1 or CYP2U1 or CYP3A4 or CYP3A7 or CYP2C19 or CYP2S1 or CYP4F11 or CYP4Z1 or CYP4F12 or CYP4X1 or CYP4F8 or CYP2B6 or CYP2F1 or CYP2A13 or CYP2A7 or CYP2A6 Closed in the default model.

19. MAR02465, EC 3.3.2.9, 3.3.2.10
   12(13)-EpOME + H2O ⇌ 12,13-hydroxyoctadec-9(z)-enoate  (cytosol)
   Genes: EPHX2 or EPHX1
   Evidence: PMID 10933884

20. MAR02458, EC 1.14.14.1
   H+ + linoleate + NADPH + O2 → 12(13)-EpOME + H2O + NADP+  (endoplasmic reticulum)
   Genes: CYP3A43 or CYP2D6 or CYP3A5 or CYP2C18 or CYP2E1 or CYP2J2 or CYP19A1 or CYP1B1 or CYP2C9 or CYP2C8 or CYP1A1 or CYP1A2 or CYP4B1 or CYP2U1 or CYP3A4 or CYP3A7 or CYP2C19 or CYP2S1 or CYP4F11 or CYP4Z1 or CYP4F12 or CYP4X1 or CYP4F8 or CYP2B6 or CYP2F1 or CYP2A13 or CYP2A7 or CYP2A6

21. MAR02466, EC 3.3.2.9, 3.3.2.10
   12(13)-EpOME + H2O ⇌ 12,13-hydroxyoctadec-9(z)-enoate  (endoplasmic reticulum)
   Genes: EPHX2 or EPHX1
   Evidence: PMID 10933884

22. MAR02468, EC 2.4.1.17
   12,13-hydroxyoctadec-9(z)-enoate + UDP-glucuronate → 12-hydroxy-13-O-D-glucuronoside-octadec-(9Z)-enoate + H+ + UDP  (endoplasmic reticulum)
   Genes: UGT2B10 or UGT2A3 or UGT2B28 or UGT3A1 or UGT2B4 or UGT1A6 or UGT3A2 or UGT2B7 or UGT2A1 or UGT2B15 or UGT2B17 or UGT2B11 or UGT1A5 or UGT1A9 or UGT1A1 or UGT1A8 or UGT1A10 or UGT1A3 or UGT1A7 or UGT1A4
   Evidence: PMID 10933884

23. MAR02470, EC 2.4.1.17
   12,13-hydroxyoctadec-9(z)-enoate + UDP-glucuronate → 12-O-D-glucuronoside-13-hydroxyoctadec-(9Z)-enoate + H+ + UDP  (endoplasmic reticulum)
   Genes: UGT2B10 or UGT2A3 or UGT2B28 or UGT3A1 or UGT2B4 or UGT1A6 or UGT3A2 or UGT2B7 or UGT2A1 or UGT2B15 or UGT2B17 or UGT2B11 or UGT1A5 or UGT1A9 or UGT1A1 or UGT1A8 or UGT1A10 or UGT1A3 or UGT1A7 or UGT1A4
   Evidence: PMID 10933884

24. MAR02449
   12,13-epoxy-9-alkoxy-(10E)-octadecenoate + H2O → 9,10-12,13-diepoxy-octadecanoate + hydroxide  (cytosol)
   Evidence: PMID 11686005, 11408659

25. MAR02450
   9,10-12,13-diepoxy-octadecanoate + O2 → 1-hydroperoxy-8-carboxyoctyl-3,4-epoxynon-(2E)-enyl-ether  (cytosol)
   Evidence: PMID 11686005, 11408659

26. MAR02451
   1-hydroperoxy-8-carboxyoctyl-3,4-epoxynon-(2E)-enyl-ether → 4-oxo-2-nonenal + azelaic acid + 3 H+  (cytosol)
   Evidence: PMID 11686005, 11408659 Closed in the default model.

27. MAR02452
   1-hydroperoxy-8-carboxyoctyl-3,4-epoxynon-(2E)-enyl-ether ⇌ 3,4-epoxynonanal + azelaic acid + H+  (cytosol)
   Evidence: PMID 11686005, 11408659

28. MAR02454
   3,4-epoxynonanal ⇌ 4-hydroxy-2-nonenal  (cytosol)
   Evidence: PMID 11686005, 11408659

29. RE3410C (MAR03830), EC 4.2.1.17
   9,10-12,13-diepoxy-octadecanoate → 12,13-epoxy-9-alkoxy-(10E)-octadecenoate + H+  (cytosol)
   Evidence: PMID 11408659, 11686005 Closed in the default model.